Pathway: Cysteine and methionine metabolism - Rhizobium sp. 11515TR
KEGG pathway rhr00270
Organism: Rhizobium sp. 11515TR (Prokaryotes > Bacteria > Alphaproteobacteria > Rhizobium)
Derived from the reference map by orthology, which does not show that the pathway is active here.
Class: Metabolism > Amino acid metabolism

Cysteine biosynthesis, serine => cysteine (module M00021, complete in this genome):
Step 1: L-Serine <=> O-Acetyl-L-serine. L-Serine + Acetyl-CoA <=> O-Acetyl-L-serine + CoA (R00586, EC 2.3.1.30). Catalysed by serine O-acetyltransferase: cysE (CKA34_11890), cysE (CKA34_18270).
Step 2: O-Acetyl-L-serine + Hydrogen sulfide => L-Cysteine. O-Acetyl-L-serine + Hydrogen sulfide <=> L-Cysteine + Acetate (R00897, EC 2.5.1.47). Catalysed by cysteine synthase: cysK (CKA34_05070), CKA34_11470.

Methionine biosynthesis, aspartate => homoserine => methionine (module M00017, partly present):
Step 1: L-Aspartate => 4-Phospho-L-aspartate. ATP + L-Aspartate <=> ADP + 4-Phospho-L-aspartate (R00480, EC 2.7.2.4). Catalysed by aspartate kinase: CKA34_19060.
Step 2: 4-Phospho-L-aspartate => L-Aspartate 4-semialdehyde. L-Aspartate 4-semialdehyde + Orthophosphate + NADP+ <=> 4-Phospho-L-aspartate + NADPH + H+ (R02291, EC 1.2.1.11). Catalysed by aspartate-semialdehyde dehydrogenase: CKA34_02725.
Step 3: L-Aspartate 4-semialdehyde <=> L-Homoserine. L-Homoserine + NAD+ <=> L-Aspartate 4-semialdehyde + NADH + H+ (R01773, EC 1.1.1.3). Catalysed by homoserine dehydrogenase: CKA34_11785. Alternatively: L-Homoserine + NADP+ <=> L-Aspartate 4-semialdehyde + NADPH + H+ (R01775, EC 1.1.1.3). Catalysed by homoserine dehydrogenase: CKA34_11785.
Step 4: L-Homoserine <=> O-Succinyl-L-homoserine. Succinyl-CoA + L-Homoserine <=> CoA + O-Succinyl-L-homoserine (R01777, EC 2.3.1.46). Catalysed by homoserine O-succinyltransferase/O-acetyltransferase: CKA34_01135.
Step 5: O-Succinyl-L-homoserine => L-Cystathionine. Reaction R03260. No gene is listed for this step.
Step 6: From the product of step 3: L-Homoserine => O-Phospho-L-homoserine. Reaction R01771. No gene is listed for this step.
Step 7: O-Phospho-L-homoserine => L-Cystathionine. Reaction R13363. No gene is listed for this step.
Step 8: L-Cystathionine => L-Homocysteine. L-Cystathionine + H2O <=> L-Homocysteine + Ammonia + Pyruvate (R01286, EC 4.4.1.13). Catalysed by cysteine-S-conjugate beta-lyase: CKA34_11865, CKA34_31060.
Step 9: L-Homocysteine => L-Methionine. 5-Methyltetrahydrofolate + L-Homocysteine <=> Tetrahydrofolate + L-Methionine (R00946, EC 2.1.1.13). Catalysed by 5-methyltetrahydrofolate--homocysteine methyltransferase: CKA34_14070, CKA34_14145, CKA34_15045.

Methionine degradation (module M00035, partly present):
Step 1: L-Methionine => S-Adenosyl-L-methionine. Orthophosphate + Diphosphate + S-Adenosyl-L-methionine <=> ATP + L-Methionine + H2O (R00177, EC 2.5.1.6). Catalysed by S-adenosylmethionine synthetase: CKA34_05525.
Step 2: S-Adenosyl-L-methionine => S-Adenosyl-L-homocysteine. S-Adenosyl-L-methionine + DNA cytosine <=> S-Adenosyl-L-homocysteine + 5-Methylcytosine in DNA (R04858, EC 2.1.1.37). Catalysed by DNA (cytosine-5)-methyltransferase 1: CKA34_10565.
Step 3: S-Adenosyl-L-homocysteine => L-Homocysteine. S-Adenosyl-L-homocysteine + H2O <=> Adenosine + L-Homocysteine (R00192, EC 3.13.2.1). Catalysed by adenosylhomocysteinase: CKA34_03010, CKA34_06935.
Step 4: L-Serine + L-Homocysteine => L-Cystathionine. Reaction R01290. No gene is listed for this step.

Further reactions:
* 5'-Methylthioadenosine => 5-Methylthio-D-ribose. 5'-Methylthioadenosine + H2O <=> Adenine + 5-Methylthio-D-ribose (R01401, EC 3.2.2.9). Catalysed by adenosylhomocysteine nucleosidase: CKA34_04935.
* 5'-Methylthioadenosine => S-Methyl-5-thio-D-ribose 1-phosphate. 5'-Methylthioadenosine + Orthophosphate <=> Adenine + S-Methyl-5-thio-D-ribose 1-phosphate (R01402, EC 2.4.2.28). Catalysed by purine-nucleoside/S-methyl-5'-thioadenosine phosphorylase / adenosine deaminase: CKA34_15535.
* 2-Hydroxy-3-keto-5-methylthiopentenyl-1-phosphate => 1,2-Dihydroxy-5-(methylthio)pent-1-en-3-one. 2-Hydroxy-3-keto-5-methylthiopentenyl-1-phosphate + H2O <=> 1,2-Dihydroxy-5-(methylthio)pent-1-en-3-one + Orthophosphate (R07394, EC 3.1.3.87). Catalysed by 2-hydroxy-3-keto-5-methylthiopentenyl-1-phosphate phosphatase: CKA34_00670.
* 4-Methylthio-2-oxobutanoic acid => L-Methionine. 4-Methylthio-2-oxobutanoic acid + L-Glutamate <=> L-Methionine + 2-Oxoglutarate (R07396, EC 2.6.1.57). Catalysed by aromatic-amino-acid transaminase: CKA34_24880.
* S-Adenosyl-L-homocysteine => S-Ribosyl-L-homocysteine. S-Adenosyl-L-homocysteine + H2O <=> S-Ribosyl-L-homocysteine + Adenine (R00194, EC 3.2.2.9). Catalysed by adenosylhomocysteine nucleosidase: CKA34_04935.
* L-Methionine => Methanethiol. L-Methionine + H2O <=> Methanethiol + Ammonia + 2-Oxobutanoate (R00654, EC 4.4.1.11). Catalysed by methionine-gamma-lyase: CKA34_24395.
* Methanethiol => L-Methionine. O-Acetyl-L-homoserine + Methanethiol <=> L-Methionine + Acetate (R00651, EC 2.5.1.49). Catalysed by O-acetylhomoserine (thiol)-lyase: CKA34_09800.
* S-Adenosyl-L-methionine => N-Acyl-L-homoserine lactone + 5'-Methylthioadenosine. Acyl-[acyl-carrier protein] + S-Adenosyl-L-methionine <=> Acyl-carrier protein + 5'-Methylthioadenosine + N-Acyl-L-homoserine lactone (R08940, EC 2.3.1.184). Catalysed by acyl homoserine lactone synthase: CKA34_24970.
* L-Homoserine => O-Acetyl-L-homoserine. Acetyl-CoA + L-Homoserine <=> CoA + O-Acetyl-L-homoserine (R01776, EC 2.3.1.31). Catalysed by homoserine O-succinyltransferase/O-acetyltransferase: CKA34_01135.
* O-Acetyl-L-homoserine => L-Homocysteine. O-Acetyl-L-homoserine + Hydrogen sulfide <=> L-Homocysteine + Acetate (R01287, EC 2.5.1.49). Catalysed by O-acetylhomoserine (thiol)-lyase: CKA34_09800.
* O-Acetyl-L-homoserine => L-Homocysteine. O-Acetyl-L-homoserine + Thiosulfate + Thioredoxin + H+ <=> L-Homocysteine + Sulfite + Thioredoxin disulfide + Acetate (R02026). Catalysed by O-acetylhomoserine (thiol)-lyase: CKA34_09800.
* 2-Oxobutanoate <=> (S)-2-Aminobutanoate. (S)-2-Aminobutanoate + 2-Oxoglutarate <=> 2-Oxobutanoate + L-Glutamate (R10991, EC 2.6.1.42). Catalysed by branched-chain amino acid aminotransferase: CKA34_08285, CKA34_17865.
* (S)-2-Aminobutanoate => gamma-L-Glutamyl-L-2-aminobutyrate. ATP + L-Glutamate + (S)-2-Aminobutanoate <=> ADP + Orthophosphate + gamma-L-Glutamyl-L-2-aminobutyrate (R10993, EC 6.3.2.2). Catalysed by glutamate---cysteine ligase: CKA34_06905.
* gamma-L-Glutamyl-L-2-aminobutyrate => Ophthalmate. ATP + gamma-L-Glutamyl-L-2-aminobutyrate + Glycine <=> ADP + Orthophosphate + Ophthalmate (R10994, EC 6.3.2.3). Catalysed by glutathione synthase: CKA34_05060.
* O-Succinyl-L-homoserine => L-Homocysteine. O-Succinyl-L-homoserine + Hydrogen sulfide <=> L-Homocysteine + Succinate (R01288, EC 2.5.1.-). Catalysed by O-succinylhomoserine sulfhydrylase: CKA34_05985.
* L-Cysteine <=> Pyruvate. L-Cysteine + H2O <=> Hydrogen sulfide + Pyruvate + Ammonia (R00782, EC 4.4.1.13). Catalysed by cysteine-S-conjugate beta-lyase: CKA34_11865, CKA34_31060.
* 3-Sulfino-L-alanine => 3-Sulfinylpyruvate. 3-Sulfino-L-alanine + 2-Oxoglutarate <=> 3-Sulfinylpyruvate + L-Glutamate (R02619, EC 2.6.1.1). Catalysed by aspartate aminotransferase: CKA34_15440, CKA34_17080, CKA34_21090.
* Mercaptopyruvate => Pyruvate. Mercaptopyruvate + Thioredoxin <=> Hydrogen sulfide + Pyruvate + Thioredoxin disulfide (R03105, EC 2.8.1.2). Catalysed by thiosulfate/3-mercaptopyruvate sulfurtransferase: CKA34_11460.
* L-Cysteine <=> Mercaptopyruvate. L-Cysteine + 2-Oxoglutarate <=> Mercaptopyruvate + Glutamate (R00896, EC 2.6.1.1). Catalysed by aspartate aminotransferase: CKA34_15440, CKA34_17080, CKA34_21090.
* L-Cysteate <=> 3-Sulfopyruvate. L-Cysteate + 2-Oxoglutarate <=> 3-Sulfopyruvate + L-Glutamate (R02433, EC 2.6.1.1). Catalysed by aspartate aminotransferase: CKA34_15440, CKA34_17080, CKA34_21090.
* L-Cystine => Thiocysteine. L-Cystine + H2O <=> Pyruvate + Ammonia + Thiocysteine (R02408, EC 4.4.1.13). Catalysed by cysteine-S-conjugate beta-lyase: CKA34_11865, CKA34_31060.
* L-Serine => Dehydroalanine. L-Serine <=> Dehydroalanine + H2O (R00590, EC 4.3.1.17). Catalysed by L-serine dehydratase: CKA34_12860.
* O-Phospho-L-serine <=> 3-Phosphonooxypyruvate. O-Phospho-L-serine + 2-Oxoglutarate <=> 3-Phosphonooxypyruvate + L-Glutamate (R04173, EC 2.6.1.52). Catalysed by phosphoserine aminotransferase: CKA34_17385.
* 3-Phosphonooxypyruvate <=> 3-Phospho-D-glycerate. 3-Phospho-D-glycerate + NAD+ <=> 3-Phosphonooxypyruvate + NADH + H+ (R01513, EC 1.1.1.95). Catalysed by D-3-phosphoglycerate dehydrogenase / 2-oxoglutarate reductase: CKA34_17380, CKA34_30335.
* O-Phospho-L-serine => L-Cysteine. O-Phospho-L-serine + Hydrogen sulfide <=> L-Cysteine + Orthophosphate (R07274, EC 2.5.1.47). Catalysed by cysteine synthase: cysK, CKA34_11470.
* L-Methionine S-oxide => L-Methionine. L-Methionine + Thioredoxin disulfide + H2O <=> L-Methionine S-oxide + Thioredoxin (R02025, EC 1.8.4.14). Catalysed by L-methionine (R)-S-oxide reductase: CKA34_07950.
* (2R)-3-Sulfolactate <=> 3-Sulfopyruvate. (2R)-3-Sulfolactate + NAD+ <=> 3-Sulfopyruvate + NADH + H+ (R07136, EC 1.1.1.37). Catalysed by malate dehydrogenase: mdh (CKA34_00130).
* (2R)-3-Sulfolactate <=> 3-Sulfopyruvate. (2R)-3-Sulfolactate + NADP+ <=> 3-Sulfopyruvate + NADPH + H+ (R07137, EC 1.1.1.338). Catalysed by (2R)-3-sulfolactate dehydrogenase (NADP+): CKA34_00710.

Modules complete in this genome:
* Cysteine biosynthesis, serine => cysteine (M00021)
